A KEGG organism pathway
Organism: Escherichia coli clone D i14 (Prokaryotes > Bacteria > Enterobacteria > Escherichia)
Projected from a reference pathway through KEGG orthologs, so not all of it need apply to this organism.

Reaction sequence 1:
(1) L-Aspartate => 4-Phospho-L-aspartate. ATP + L-Aspartate <=> ADP + 4-Phospho-L-aspartate (R00480, EC 2.7.2.4). Catalysed by aspartate kinase: lysC (i14_4579); bifunctional aspartokinase / homoserine dehydrogenase 1: thrA (i14_0001); bifunctional aspartokinase / homoserine dehydrogenase 2: metL (i14_4485).
(2) 4-Phospho-L-aspartate => L-Aspartate 4-semialdehyde. L-Aspartate 4-semialdehyde + Orthophosphate + NADP+ <=> 4-Phospho-L-aspartate + NADPH + H+ (R02291, EC 1.2.1.11). Catalysed by aspartate-semialdehyde dehydrogenase: asd (i14_3891).
(3) L-Aspartate 4-semialdehyde <=> L-Homoserine. L-Homoserine + NAD+ <=> L-Aspartate 4-semialdehyde + NADH + H+ (R01773, EC 1.1.1.3). Catalysed by bifunctional aspartokinase / homoserine dehydrogenase 1: thrA; bifunctional aspartokinase / homoserine dehydrogenase 2: metL. Alternatively: L-Homoserine + NADP+ <=> L-Aspartate 4-semialdehyde + NADPH + H+ (R01775, EC 1.1.1.3). Catalysed by bifunctional aspartokinase / homoserine dehydrogenase 1: thrA; bifunctional aspartokinase / homoserine dehydrogenase 2: metL.
(4) L-Homoserine => O-Phospho-L-homoserine. ATP + L-Homoserine <=> ADP + O-Phospho-L-homoserine (R01771, EC 2.7.1.39). Catalysed by homoserine kinase: thrB (i14_0002).
(5) O-Phospho-L-homoserine => L-Threonine. O-Phospho-L-homoserine + H2O <=> L-Threonine + Orthophosphate (R01466, EC 4.2.3.1). Catalysed by threonine synthase: thrC (i14_0003).

Reaction sequence 2:
(1) 3-Phospho-D-glycerate <=> 3-Phosphonooxypyruvate. 3-Phospho-D-glycerate + NAD+ <=> 3-Phosphonooxypyruvate + NADH + H+ (R01513, EC 1.1.1.95). Catalysed by D-3-phosphoglycerate dehydrogenase / 2-oxoglutarate reductase: i14_3127, serA (i14_3214).
(2) 3-Phosphonooxypyruvate <=> O-Phospho-L-serine. O-Phospho-L-serine + 2-Oxoglutarate <=> 3-Phosphonooxypyruvate + L-Glutamate (R04173, EC 2.6.1.52). Catalysed by phosphoserine aminotransferase: serC (i14_0957).
(3) O-Phospho-L-serine => L-Serine. O-Phospho-L-serine + H2O <=> L-Serine + Orthophosphate (R00582, EC 3.1.3.3). Catalysed by phosphoserine phosphatase: serB (i14_4985).

Reaction sequence 3:
(1) Choline => Betaine aldehyde. Choline + Acceptor <=> Betaine aldehyde + Reduced acceptor (R01025, EC 1.1.99.1). Catalysed by choline dehydrogenase: betA (i14_0416).
(2) Betaine aldehyde => Betaine. Betaine aldehyde + NAD+ + H2O <=> Betaine + NADH + 2 H+ (R02565, EC 1.2.1.8). Catalysed by betaine-aldehyde dehydrogenase: betB (i14_0417). Alternatively: Betaine aldehyde + NADP+ + H2O <=> Betaine + NADPH + 2 H+ (R02566, EC 1.2.1.8). Catalysed by betaine-aldehyde dehydrogenase: betB.

Reaction sequence 4:
(1) Glycine + Lipoylprotein <=> [Protein]-S8-aminomethyldihydrolipoyllysine + CO2 (R03425, EC 1.4.4.2). Catalysed by glycine cleavage system P protein (glycine dehydrogenase): gcvP (i14_3203).
(2) [Protein]-S8-aminomethyldihydrolipoyllysine + Tetrahydrofolate <=> Dihydrolipoylprotein + 5,10-Methylenetetrahydrofolate + Ammonia (R04125, EC 2.1.2.10). Catalysed by glycine cleavage system T protein (aminomethyltransferase): gcvT (i14_3205).
(3) Dihydrolipoylprotein => Lipoylprotein. Dihydrolipoylprotein + NAD+ <=> Lipoylprotein + NADH + H+ (R03815, EC 1.8.1.4). Catalysed by dihydrolipoyl dehydrogenase: lpdA (i14_0132), i14_4620.
(4) From the substrate of step 2: Glycine + Tetrahydrofolate => Ammonia + 5,10-Methylenetetrahydrofolate. Glycine + Tetrahydrofolate + NAD+ <=> 5,10-Methylenetetrahydrofolate + Ammonia + CO2 + NADH + H+ (R01221, EC 1.4.1.27). Catalysed by glycine cleavage system P protein (glycine dehydrogenase): gcvP; dihydrolipoyl dehydrogenase: lpdA, i14_4620; glycine cleavage system T protein (aminomethyltransferase): gcvT; glycine cleavage system H protein: gcvH (i14_3204).

Further reactions:
- Glycine <=> L-Serine. 5,10-Methylenetetrahydrofolate + Glycine + H2O <=> Tetrahydrofolate + L-Serine (R00945, EC 2.1.2.1). Catalysed by glycine hydroxymethyltransferase: glyA (i14_2868).
- L-Serine => Pyruvate. L-Serine <=> Pyruvate + Ammonia (R00220, EC 4.3.1.17, 4.3.1.19). Catalysed by L-serine dehydratase: sdaA (i14_2039), sdaB (i14_3089), i14_3558; threonine dehydratase: tdcB (i14_3563), ilvA (i14_4285).
- L-Threonine <=> Glycine. L-Threonine <=> Glycine + Acetaldehyde (R00751, EC 4.1.2.48). Catalysed by threonine aldolase: ybjU (i14_0919).
- Glycine <=> L-2-Amino-3-oxobutanoic acid. Acetyl-CoA + Glycine <=> CoA + L-2-Amino-3-oxobutanoic acid (R00371, EC 2.3.1.29). Catalysed by glycine C-acetyltransferase: kbl (i14_4106).
- Glycine <=> L-Allothreonine. L-Allothreonine <=> Glycine + Acetaldehyde (R06171, EC 4.1.2.48). Catalysed by threonine aldolase: ybjU.
- L-Allothreonine => L-2-Amino-3-oxobutanoic acid. L-Allothreonine + NADP+ <=> L-2-Amino-3-oxobutanoic acid + NADPH + H+ (R10851, EC 1.1.1.381). Catalysed by 3-hydroxy acid dehydrogenase / malonic semialdehyde reductase: ydfG (i14_1788).
- L-Threonine => 2-Oxobutanoate. L-Threonine <=> 2-Oxobutanoate + Ammonia (R00996, EC 4.3.1.19). Catalysed by threonine dehydratase: tdcB, ilvA.
- L-Threonine => L-2-Amino-3-oxobutanoic acid. L-Threonine + NAD+ <=> L-2-Amino-3-oxobutanoic acid + NADH + H+ (R01465, EC 1.1.1.103). Catalysed by threonine 3-dehydrogenase: tdh (i14_4105).
- L-Serine <=> D-Serine (R00589, EC 5.1.1.10). Catalysed by amino-acid racemase: ygeA (i14_3156).
- D-Serine <=> Pyruvate. D-Serine <=> Pyruvate + Ammonia (R00221, EC 4.3.1.18). Catalysed by D-serine dehydratase: dsdA (i14_2699).
- L-Serine => Phosphatidylserine. CDP-diacylglycerol + L-Serine <=> CMP + Phosphatidylserine (R01800, EC 2.7.8.8). Catalysed by CDP-diacylglycerol---serine O-phosphatidyltransferase: pssA (i14_2906).
- L-Serine => L-Tryptophan. L-Serine + Indoleglycerol phosphate <=> L-Tryptophan + D-Glyceraldehyde 3-phosphate + H2O (R02722, EC 4.2.1.20). Catalysed by tryptophan synthase alpha chain: trpA (i14_1557); tryptophan synthase beta chain: trpB (i14_1558).
- D-Glycerate <=> Hydroxypyruvate. D-Glycerate + NAD+ <=> Hydroxypyruvate + NADH + H+ (R01388, EC 1.1.1.81). Catalysed by glyoxylate/hydroxypyruvate/2-ketogluconate reductase: yiaE (i14_4039); glyoxylate/hydroxypyruvate reductase: ycdW (i14_1181).
- D-Glycerate <=> Hydroxypyruvate. D-Glycerate + NADP+ <=> Hydroxypyruvate + NADPH + H+ (R01392, EC 1.1.1.79, 1.1.1.81). Catalysed by glyoxylate/hydroxypyruvate/2-ketogluconate reductase: yiaE; glyoxylate/hydroxypyruvate reductase: ycdW.
- D-Glycerate => 2-Phospho-D-glycerate. D-Glycerate + ATP <=> 2-Phospho-D-glycerate + ADP (R08572, EC 2.7.1.165). Catalysed by glycerate 2-kinase: ybbZ (i14_0604), yhaD (i14_3568).
- 2-Phospho-D-glycerate <=> 3-Phospho-D-glycerate (R01518, EC 5.4.2.11, 5.4.2.12). Catalysed by 2,3-bisphosphoglycerate-dependent phosphoglycerate mutase: gpmA (i14_0798); 2,3-bisphosphoglycerate-independent phosphoglycerate mutase: yibO (i14_4101); 2,3-bisphosphoglycerate-dependent phosphoglycerate mutase: gpmB (i14_4995).

Compounds on the reference map, across all species:
CO2; Ammonia; Pyruvate; Glycine; Glyoxylate; L-Aspartate; L-Serine; L-Tryptophan; L-Cysteine; Tetrahydrofolate; 2-Oxobutanoate; Choline; 5,10-Methylenetetrahydrofolate; Hydroxypyruvate; L-Threonine; 3-Phospho-D-glycerate; Sarcosine; D-Glycerate; L-Homoserine; Creatine; 5-Aminolevulinate; L-Aspartate 4-semialdehyde; Methylglyoxal; Betaine aldehyde; Guanidinoacetate; 2-Phospho-D-glycerate; Betaine; D-Serine; 1,3-Diaminopropane; O-Phospho-L-serine; N,N-Dimethylglycine; O-Phospho-L-homoserine; [Protein]-S8-aminomethyldihydrolipoyllysine; Aminoacetone; Lipoylprotein; L-Cystathionine; Phosphatidylserine; Dihydrolipoylprotein; 4-Phospho-L-aspartate; (R)-1-Aminopropan-2-ol; 3-Phosphonooxypyruvate; L-2,4-Diaminobutanoate; L-2-Amino-3-oxobutanoic acid; L-Allothreonine; Ectoine; N(gamma)-Acetyldiaminobutyrate; 5-Hydroxyectoine; N(alpha)-Acetyl-L-2,4-diaminobutyrate

The pathway described above: Glycine, serine and threonine metabolism - Escherichia coli clone D i14
KEGG pathway elc00260
Class: Metabolism > Amino acid metabolism

Serine is derived from 3-phospho-D-glycerate, an intermediate of glycolysis, and glycine is derived from serine. Threonine is an essential amino acid, which animals cannot synthesize. In bacteria and plants, threonine is derived from aspartate.

Modules complete in this genome:
- Serine biosynthesis, glycerate-3P => serine (M00020)
- Threonine biosynthesis, aspartate => homoserine => threonine (M00018)
- Betaine biosynthesis, choline => betaine (M00555)
- Glycine cleavage system (M00621)

Related pathways:
- Glycolysis / Gluconeogenesis; Citrate cycle (TCA cycle); Purine metabolism; Alanine, aspartate and glutamate metabolism; Cysteine and methionine metabolism; Valine, leucine and isoleucine biosynthesis; Lysine biosynthesis; Arginine and proline metabolism; Cyanoamino acid metabolism; D-Amino acid metabolism; Glycerophospholipid metabolism; Sphingolipid metabolism; Pyruvate metabolism; Glyoxylate and dicarboxylate metabolism; Propanoate metabolism; Methane metabolism; Porphyrin metabolism; Sulfur metabolism
